Achromobacter xylosoxidans GCA_027529805.1 (cristalzucsd/Achromobacter_xylosoxidans): Cell Envelope Biosynthesis
Organism: Achromobacter xylosoxidans
113 reactions and 65 genes.
The model file names no subsystems; reactions are grouped by the subsystem or pathway that their identifiers have in BiGG, VMH, KEGG or MetaCyc, so a group may be only a fragment of its pathway.

1. Phosphoglucosamine mutase (PGAMT), EC 5.4.2.10
   D-Glucosamine 1-phosphate <-> D-Glucosamine 6-phosphate  (cytoplasm)
   Genes: G_MCZ8442217__46__1
   Rhea 23427, 23425; KEGG R02060; MetaNetX MNXR102526

2. UTP-glucose-1-phosphate uridylyltransferase (irreversible) (GALUi), EC 2.7.7.9, 2.7.7.64
   H+ + UTP + D-Glucose 1-phosphate -> Diphosphate + UDPglucose  (cytoplasm)
   Genes: G_MCZ8436713__46__1
   Rhea 19889, 19892; KEGG R00289; MetaNetX MNXR143121

3. UDPglucose 6-dehydrogenase (UDPGD), EC 1.1.1.22
   2 NAD+ + UDPglucose + H2O -> 3 H+ + 2 NADH + UDP-D-glucuronate  (cytoplasm)
   Genes: G_MCZ8438489__46__1 or G_MCZ8441967__46__1
   Rhea 23598, 23599; KEGG R00286; MetaNetX MNXR141783

4. Undecaprenyl-phosphate glucose phosphotransferase (UDPGPT)
   UDPglucose + Undecaprenyl phosphate <-> Undecaprenol-diphosphate-glucose + UMP  (cytoplasm)
   Genes: G_MCZ8437631__46__1

5. Glucosamine-1-phosphate N-acetyltransferase (G1PACT), EC 2.3.1.4, 2.3.1.157
   D-Glucosamine 1-phosphate + Acetyl-CoA -> H+ + N-Acetyl-D-glucosamine 1-phosphate + CoA  (cytoplasm)
   Genes: G_MCZ8438490__46__1
   MetaNetX MNXR99841

6. UDP-N-acetylglucosamine diphosphorylase (UAGDP), EC 2.7.7.23
   H+ + N-Acetyl-D-glucosamine 1-phosphate + UTP -> Diphosphate + UDP-N-acetyl-D-glucosamine  (cytoplasm)
   Genes: G_MCZ8438490__46__1
   MetaNetX MNXR105033

7. UDP-N-acetylglucosamine 1-carboxyvinyltransferase (UAGCVT), EC 2.5.1.7
   Phosphoenolpyruvate + UDP-N-acetyl-D-glucosamine -> Phosphate + UDP-N-acetyl-3-O-(1-carboxyvinyl)-D-glucosamine  (cytoplasm)
   Genes: G_MCZ8437083__46__1 or G_MCZ8438534__46__1
   Rhea 18681, 18682; KEGG R00660; MetaNetX MNXR105032

8. UDP-N-acetylenolpyruvoylglucosamine reductase (UAPGR), EC 1.3.1.98
   H+ + UDP-N-acetyl-3-O-(1-carboxyvinyl)-D-glucosamine + NADPH -> UDP-N-acetylmuramate + NADP+  (cytoplasm)
   Genes: G_MCZ8436746__46__1
   Rhea 12251, 12250; KEGG R03192; MetaNetX MNXR141027

9. UDP-N-acetylmuramoyl-L-alanine synthetase (UAMAS), EC 6.3.2.8
   UDP-N-acetylmuramate + ATP + L-Alanine -> H+ + ADP + Phosphate + UDP-N-acetylmuramoyl-L-alanine  (cytoplasm)
   Genes: G_MCZ8436506__46__1
   Rhea 23372, 23374; KEGG R03193; MetaNetX MNXR141024

10. UDP-N-acetylmuramoyl-L-alanyl-D-glutamate synthetase (UAMAGS), EC 6.3.2.9
   ATP + UDP-N-acetylmuramoyl-L-alanine + D-Glutamate -> H+ + ADP + Phosphate + UDP-N-acetylmuramoyl-L-alanyl-D-glutamate  (cytoplasm)
   Genes: G_MCZ8436503__46__1
   Rhea 16430, 16429; KEGG R02783; MetaNetX MNXR105038

11. UDP-N-acetylmuramoyl-L-alanyl-D-glutamyl-meso-2,6-diaminopimelate synthetase (UAAGDS), EC 6.3.2.13
   ATP + Meso-2,6-Diaminoheptanedioate + UDP-N-acetylmuramoyl-L-alanyl-D-glutamate -> H+ + ADP + Phosphate + UDP-N-acetylmuramoyl-L-alanyl-D-gamma-glutamyl-meso-2,6-diaminopimelate  (cytoplasm)
   Genes: G_MCZ8436501__46__1
   MetaNetX MNXR105013

12. UDP-N-acetylmuramoyl-L-alanyl-D-glutamyl-meso-2,6-diaminopimeloyl-D-alanyl-D-alanine synthetase (UGMDDS), EC 6.3.2.10
   ATP + UDP-N-acetylmuramoyl-L-alanyl-D-gamma-glutamyl-meso-2,6-diaminopimelate + D-Alanyl-D-alanine -> H+ + ADP + Phosphate + UDP-N-acetylmuramoyl-L-alanyl-D-glutamyl-meso-2,6-diaminopimeloyl-D-alanyl-D-alanine  (cytoplasm)
   Genes: G_MCZ8436501__46__1
   MetaNetX MNXR105094

13. Phospho-N-acetylmuramoyl-pentapeptide-transferase (meso-2,6-diaminopimelate) (PAPPT3), EC 2.7.8.13
   UDP-N-acetylmuramoyl-L-alanyl-D-glutamyl-meso-2,6-diaminopimeloyl-D-alanyl-D-alanine + Undecaprenyl phosphate -> UMP + Undecaprenyl-diphospho-N-acetylmuramoyl-L-alanyl-D-glutamyl-meso-2,6-diaminopimeloyl-D-alanyl-D-alanine  (cytoplasm)
   Genes: G_MCZ8436502__46__1
   MetaNetX MNXR102373

14. UDP-N-acetylglucosamine-N-acetylmuramyl-(pentapeptide)pyrophosphoryl-undecaprenol N-acetylglucosamine transferase (UAGPT3), EC 2.4.1.227
   Undecaprenyl-diphospho-N-acetylmuramoyl-L-alanyl-D-glutamyl-meso-2,6-diaminopimeloyl-D-alanyl-D-alanine + UDP-N-acetyl-D-glucosamine -> H+ + Undecaprenyl-diphospho-N-acetylmuramoyl-(N-acetylglucosamine)-L-ala-D-glu-meso-2,6-diaminopimeloyl-D-ala-D-ala + UDP  (cytoplasm)
   Genes: G_MCZ8436505__46__1
   Rhea 31228, 31227; KEGG R05032, R06174; MetaNetX MNXR139325

15. UDP-N-acetylglucosamine:undecaprenylphosphate N-acetylglucosamine -1-phosphate transferase (ACGAMT)
   UDP-N-acetyl-D-glucosamine + Undecaprenyl phosphate -> UMP + Undecaprenyl diphospho N-acetyl-glucosamine  (cytoplasm)
   Genes: G_MCZ8438077__46__1
   MetaNetX MNXR95251

16. UDP-N-acetylglucosamine 2-epimerase (UAG2E), EC 5.1.3.14
   UDP-N-acetyl-D-glucosamine <-> UDP-N-acetyl-D-mannosamine  (cytoplasm)
   Genes: G_MCZ8439790__46__1
   Rhea 17214, 17215; KEGG R00420; MetaNetX MNXR141025

17. UDP-N-acetyl-D-mannosamine oxidoreductase (UACMAMO), EC 1.1.1.336
   2 NAD+ + UDP-N-acetyl-D-mannosamine + H2O -> 3 H+ + UDP-N-acetyl-D-mannosaminouronate + 2 NADH  (cytoplasm)
   Genes: G_MCZ8438076__46__1
   Rhea 25782, 25780; KEGG R03317; MetaNetX MNXR141283

18. Mannose-1-phosphate guanylyltransferase (GDP) (MAN1PT2), EC 2.7.7.22
   H+ + D-Mannose 1-phosphate + GDP -> Phosphate + GDP-D-mannose  (cytoplasm)
   Genes: G_MCZ8437629__46__1
   Rhea 12906, 12908; KEGG R00883; MetaNetX MNXR101376

19. GDP-D-mannose dehydratase (GMAND), EC 4.2.1.47
   GDP-D-mannose -> H2O + GDP-4-dehydro-6-deoxy-D-mannose  (cytoplasm)
   Genes: G_MCZ8437627__46__1
   Rhea 23823, 23822; KEGG R00888; MetaNetX MNXR100377

20. GDP-4-dehydro-6-deoxy-D-mannose epimerase (GDMANE), EC 5
   GDP-4-dehydro-6-deoxy-D-mannose -> GDP-4-oxo-L-fucose  (cytoplasm)
   Genes: G_MCZ8437626__46__1
   MetaNetX MNXR100087

21. GDP-4-oxo-L-fucose reductase (GOFUCR), EC 1.1.1.271
   H+ + GDP-4-oxo-L-fucose + NADPH -> NADP+ + GDP-L-fucose  (cytoplasm)
   Genes: G_MCZ8437626__46__1
   MetaNetX MNXR100393

22. GDP-mannose mannosyl hydrolase (GDPMNH)
   GDP-D-mannose + H2O -> H+ + GDP + D-Mannose  (cytoplasm)
   Genes: G_MCZ8437630__46__1
   Rhea 28102, 28104; MetaNetX MNXR100091

23. Myo-inositol 1-phosphatase (MI1PP), EC 3.1.3.25
   1D-myo-Inositol 1-phosphate + H2O -> Phosphate + Myo-Inositol  (cytoplasm)
   Genes: G_MCZ8436530__46__1 or G_MCZ8442469__46__1
   Rhea 27670, 27671; KEGG R01185; MetaNetX MNXR101570

24. Fatty-acid-CoA ligase (hexadecanoate transport via vectoral Co-A coupling) (FACOAL160t2pp)
   Hexadecanoate (n-C16:0) [periplasm] + H+ [periplasm] + ATP [cytoplasm] + CoA [cytoplasm] -> H+ [cytoplasm] + Diphosphate [cytoplasm] + Palmitoyl-CoA (n-C16:0CoA) [cytoplasm] + AMP [cytoplasm]
   Genes: G_MCZ8436529__46__1 or G_MCZ8436593__46__1 or G_MCZ8436666__46__1 or G_MCZ8439047__46__1 or G_MCZ8439061__46__1 or G_MCZ8441689__46__1 or G_MCZ8442072__46__1 or G_MCZ8436973__46__1 or G_MCZ8437588__46__1 or G_MCZ8437685__46__1 or G_MCZ8437606__46__1 or G_MCZ8441052__46__1 or G_MCZ8441052__46__1 or G_MCZ8441572__46__1 or G_MCZ8439992__46__1 or G_MCZ8441534__46__1
   Rhea 51716, 51719; MetaNetX MNXR99155

25. Fatty-acid-CoA thioesterase (hexadecanoate) (FACOAE160), EC 3.1.2.22, 3.1.2.2
   Palmitoyl-CoA (n-C16:0CoA) + H2O -> H+ + Hexadecanoate (n-C16:0) + CoA  (cytoplasm)
   Genes: G_MCZ8438388__46__1
   Rhea 16648, 16645; KEGG R01274; MetaNetX MNXR99131

26. Acyl-[acyl-carrier-protein] synthetase  (n-C16:0) (AACPS3), EC 6.2.1.20
   ATP + Hexadecanoate (n-C16:0) + Acyl carrier protein -> Diphosphate + AMP + Palmitoyl-ACP (n-C16:0ACP)  (cytoplasm)
   Genes: G_MCZ8440084__46__1
   MetaNetX MNXR95142

27. 3-oxoacyl-[acyl-carrier-protein] synthase (n-C18:0) (3OAS180), EC 2.3.1.41
   H+ + Malonyl-[acyl-carrier protein] + Palmitoyl-ACP (n-C16:0ACP) -> 3-Oxooctadecanoyl-[acyl-carrier protein] + CO2 + Acyl carrier protein  (cytoplasm)
   Genes: G_MCZ8438827__46__1 or G_MCZ8438830__46__1 or G_MCZ8441310__46__1
   MetaNetX MNXR94961

28. 3-oxoacyl-[acyl-carrier-protein] reductase (n-C18:0) (3OAR180), EC 1.1.1.100
   H+ + NADPH + 3-Oxooctadecanoyl-[acyl-carrier protein] <-> (R)-3-Hydroxyoctadecanoyl-[acyl-carrier protein] + NADP+  (cytoplasm)
   Genes: G_MCZ8440085__46__1 or G_MCZ8438828__46__1
   MetaNetX MNXR94948

29. 3-hydroxyacyl-[acyl-carrier-protein] dehydratase (n-C18:0) (3HAD180), EC 4.2.1.61, 4.2.1.-, 2.3.1.-
   (R)-3-Hydroxyoctadecanoyl-[acyl-carrier protein] -> Trans-octadec-2-enoyl-[acyl-carrier protein] + H2O  (cytoplasm)
   Genes: G_MCZ8439488__46__1
   KEGG R07764; MetaNetX MNXR94883

30. Enoyl-[acyl-carrier-protein] reductase (NADH) (n-C18:0) (EAR180x), EC 1.3.1.9
   H+ + Trans-octadec-2-enoyl-[acyl-carrier protein] + NADH -> NAD+ + Octadecanoyl-ACP (n-C18:0ACP)  (cytoplasm)
   Genes: G_MCZ8440478__46__1 or G_MCZ8442000__46__1 or G_MCZ8439144__46__1
   MetaNetX MNXR97859

31. Enoyl-[acyl-carrier-protein] reductase (NADPH) (n-C18:0) (EAR180y), EC 1.3.1.10
   H+ + Trans-octadec-2-enoyl-[acyl-carrier protein] + NADPH -> NADP+ + Octadecanoyl-ACP (n-C18:0ACP)  (cytoplasm)
   Genes: G_MCZ8441022__46__1 or G_MCZ8439145__46__1
   MetaNetX MNXR97860

32. Acyl-[acyl-carrier-protein] synthetase (n-C14:0) (AACPS1), EC 6.2.1.20
   ATP + Tetradecanoate (n-C14:0) + Acyl carrier protein -> Diphosphate + AMP + Myristoyl-ACP (n-C14:0ACP)  (cytoplasm)
   Genes: G_MCZ8440084__46__1
   MetaNetX MNXR95138

33. 3-oxoacyl-[acyl-carrier-protein] synthase (n-C16:0) (3OAS160), EC 2.3.1.86
   H+ + Malonyl-[acyl-carrier protein] + Myristoyl-ACP (n-C14:0ACP) -> 3-Oxohexadecanoyl-[acyl-carrier protein] + CO2 + Acyl carrier protein  (cytoplasm)
   Genes: G_MCZ8440083__46__1
   MetaNetX MNXR94959

34. 3-oxoacyl-[acyl-carrier-protein] reductase (n-C16:0) (3OAR160), EC 2.3.1.86, 2.3.1.-, 2.3.1.85, 1.1.1.100
   H+ + NADPH + 3-Oxohexadecanoyl-[acyl-carrier protein] <-> NADP+ + R-3-hydroxypalmitoyl-[acyl-carrier protein]  (cytoplasm)
   Genes: G_MCZ8440085__46__1
   KEGG R04543; MetaNetX MNXR94946

35. 3-hydroxyacyl-[acyl-carrier-protein] dehydratase (n-C16:0) (3HAD160), EC 2.3.1.85, 2.3.1.86, 4.2.1.61, 4.2.1.59, 2.3.1.-
   R-3-hydroxypalmitoyl-[acyl-carrier protein] -> Trans-Hexadec-2-enoyl-[acyl-carrier protein] + H2O  (cytoplasm)
   Genes: G_MCZ8438829__46__1 or G_MCZ8439488__46__1
   KEGG R04544; MetaNetX MNXR94881

36. Enoyl-[acyl-carrier-protein] reductase (NADH) (n-C16:0) (EAR160x), EC 1.3.1.9
   H+ + Trans-Hexadec-2-enoyl-[acyl-carrier protein] + NADH -> NAD+ + Palmitoyl-ACP (n-C16:0ACP)  (cytoplasm)
   Genes: G_MCZ8440478__46__1 or G_MCZ8442000__46__1 or G_MCZ8439144__46__1
   MetaNetX MNXR97855

37. Enoyl-[acyl-carrier-protein] reductase (NADPH) (n-C16:0) (EAR160y), EC 1.3.1.10
   H+ + Trans-Hexadec-2-enoyl-[acyl-carrier protein] + NADPH -> NADP+ + Palmitoyl-ACP (n-C16:0ACP)  (cytoplasm)
   Genes: G_MCZ8439144__46__1
   MetaNetX MNXR97856

38. Acyl-[acyl-carrier-protein] synthetase  (n-C14:1) (AACPS2), EC 6.2.1.20
   ATP + Tetradecenoate (n-C14:1) + Acyl carrier protein -> Cis-tetradec-7-enoyl-[acyl-carrier protein] (n-C14:1) + Diphosphate + AMP  (cytoplasm)
   Genes: G_MCZ8440084__46__1
   MetaNetX MNXR95141

39. 3-oxoacyl-[acyl-carrier-protein] synthase (n-C16:1) (3OAS161), EC 2.3.1.41
   H+ + Cis-tetradec-7-enoyl-[acyl-carrier protein] (n-C14:1) + Malonyl-[acyl-carrier protein] -> 3-oxo-cis-palm-9-eoyl-[acyl-carrier protein] + CO2 + Acyl carrier protein  (cytoplasm)
   Genes: G_MCZ8438827__46__1 or G_MCZ8438830__46__1 or G_MCZ8441310__46__1
   MetaNetX MNXR94960

40. 3-oxoacyl-[acyl-carrier-protein] reductase (n-C16:1) (3OAR161), EC 1.1.1.100
   H+ + 3-oxo-cis-palm-9-eoyl-[acyl-carrier protein] + NADPH -> (R)-3-hydroxy-cis-palm-9-eoyl-[acyl-carrier protein] + NADP+  (cytoplasm)
   Genes: G_MCZ8440085__46__1 or G_MCZ8438828__46__1
   MetaNetX MNXR94947

41. 3-hydroxyacyl-[acyl-carrier-protein] dehydratase (n-C16:1) (3HAD161), EC 4.2.1.61
   (R)-3-hydroxy-cis-palm-9-eoyl-[acyl-carrier protein] -> Trans-3-cis-9-palmitoleoyl-[acyl-carrier protein] + H2O  (cytoplasm)
   Genes: G_MCZ8439488__46__1
   MetaNetX MNXR94882

42. Enoyl-[acyl-carrier-protein] reductase (NADH) (n-C16:1) (EAR161x), EC 1.3.1.9
   H+ + Trans-3-cis-9-palmitoleoyl-[acyl-carrier protein] + NADH -> NAD+ + Cis-hexadec-9-enoyl-[acyl-carrier protein] (n-C16:1)  (cytoplasm)
   Genes: G_MCZ8440478__46__1 or G_MCZ8442000__46__1 or G_MCZ8439144__46__1
   MetaNetX MNXR97857

43. 3-oxoacyl-[acyl-carrier-protein] synthase (n-C18:1) (3OAS181), EC 2.3.1.179
   H+ + Cis-hexadec-9-enoyl-[acyl-carrier protein] (n-C16:1) + Malonyl-[acyl-carrier protein] -> 3-oxo-cis-vacc-11-enoyl-[acyl-carrier protein] + CO2 + Acyl carrier protein  (cytoplasm)
   Genes: G_MCZ8440083__46__1
   MetaNetX MNXR94962

44. 3-oxoacyl-[acyl-carrier-protein] reductase (n-C18:1) (3OAR181), EC 1.1.1.100
   H+ + 3-oxo-cis-vacc-11-enoyl-[acyl-carrier protein] + NADPH -> NADP+ + (R)-3-hydroxy-cis-vacc-11-enoyl-[acyl-carrier protein]  (cytoplasm)
   Genes: G_MCZ8440085__46__1 or G_MCZ8438828__46__1
   MetaNetX MNXR94949

45. 3-hydroxyacyl-[acyl-carrier-protein] dehydratase (n-C18:1) (3HAD181), EC 4.2.1.61
   (R)-3-hydroxy-cis-vacc-11-enoyl-[acyl-carrier protein] -> Trans-3-cis-11-vacceoyl-[acyl-carrier protein] + H2O  (cytoplasm)
   Genes: G_MCZ8439488__46__1
   MetaNetX MNXR94884

46. Enoyl-[acyl-carrier-protein] reductase (NADH) (n-C18:1) (EAR181x), EC 1.3.1.9
   H+ + Trans-3-cis-11-vacceoyl-[acyl-carrier protein] + NADH -> NAD+ + Cis-octadec-11-enoyl-[acyl-carrier protein] (n-C18:1)  (cytoplasm)
   Genes: G_MCZ8440478__46__1 or G_MCZ8442000__46__1 or G_MCZ8439144__46__1
   MetaNetX MNXR97861

47. Enoyl-[acyl-carrier-protein] reductase (NADPH) (n-C18:1) (EAR181y), EC 1.3.1.10
   H+ + Trans-3-cis-11-vacceoyl-[acyl-carrier protein] + NADPH -> NADP+ + Cis-octadec-11-enoyl-[acyl-carrier protein] (n-C18:1)  (cytoplasm)
   Genes: G_MCZ8439144__46__1
   MetaNetX MNXR97862

48. Acyl-[acyl-carrier-protein] synthetase  (n-C16:1) (AACPS4)
   Hexadecenoate (n-C16:1) + ATP + Acyl carrier protein -> Cis-hexadec-9-enoyl-[acyl-carrier protein] (n-C16:1) + Diphosphate + AMP  (cytoplasm)
   Genes: G_MCZ8440084__46__1
   MetaNetX MNXR95143

49. Acyl-[acyl-carrier-protein] synthetase  (n-C18:1) (AACPS5)
   Octadecenoate (n-C18:1) + ATP + Acyl carrier protein -> Diphosphate + Cis-octadec-11-enoyl-[acyl-carrier protein] (n-C18:1) + AMP  (cytoplasm)
   Genes: G_MCZ8440084__46__1
   MetaNetX MNXR95144

50. Acyl-[acyl-carrier-protein] synthetase  (n-C10:0) (AACPS8), EC 6.2.1.20
   Decanoate (n-C10:0) + ATP + Acyl carrier protein -> Diphosphate + Decanoyl-ACP (n-C10:0ACP) + AMP  (cytoplasm)
   Genes: G_MCZ8442448__46__1
   MetaNetX MNXR95147

51. 3-oxoacyl-[acyl-carrier-protein] synthase (n-C12:0) (3OAS120), EC 2.3.1.86
   H+ + Decanoyl-ACP (n-C10:0ACP) + Malonyl-[acyl-carrier protein] -> 3-Oxododecanoyl-[acyl-carrier protein] + CO2 + Acyl carrier protein  (cytoplasm)
   Genes: G_MCZ8440083__46__1
   MetaNetX MNXR94955

52. 3-oxoacyl-[acyl-carrier-protein] reductase (n-C12:0) (3OAR120), EC 2.3.1.86, 2.3.1.-, 2.3.1.85, 1.1.1.100
   H+ + NADPH + 3-Oxododecanoyl-[acyl-carrier protein] <-> NADP+ + (R)-3-Hydroxydodecanoyl-[acyl-carrier protein]  (cytoplasm)
   Genes: G_MCZ8440085__46__1
   KEGG R04964; MetaNetX MNXR94942

53. 3-hydroxyacyl-[acyl-carrier-protein] dehydratase (n-C12:0) (3HAD120), EC 2.3.1.85, 4.2.1.58, 4.2.1.60, 2.3.1.86, 4.2.1.61, 4.2.1.59, 2.3.1.-
   (R)-3-Hydroxydodecanoyl-[acyl-carrier protein] -> H2O + Trans-Dodec-2-enoyl-[acyl-carrier protein]  (cytoplasm)
   Genes: G_MCZ8439488__46__1
   KEGG R04965; MetaNetX MNXR94877

54. Enoyl-[acyl-carrier-protein] reductase (NADH) (n-C12:0) (EAR120x), EC 2.3.1.-
   H+ + Trans-Dodec-2-enoyl-[acyl-carrier protein] + NADH -> NAD+ + Dodecanoyl-ACP (n-C12:0ACP)  (cytoplasm)
   Genes: G_MCZ8439144__46__1
   MetaNetX MNXR97847

55. 3-oxoacyl-[acyl-carrier-protein] synthase (n-C14:0) (3OAS140), EC 2.3.1.86
   H+ + Dodecanoyl-ACP (n-C12:0ACP) + Malonyl-[acyl-carrier protein] -> 3-Oxotetradecanoyl-[acyl-carrier protein] + CO2 + Acyl carrier protein  (cytoplasm)
   Genes: G_MCZ8440083__46__1
   MetaNetX MNXR94957

56. 3-oxoacyl-[acyl-carrier-protein] reductase (n-C14:0) (3OAR140), EC 2.3.1.86, 2.3.1.-, 2.3.1.85, 1.1.1.100
   H+ + NADPH + 3-Oxotetradecanoyl-[acyl-carrier protein] <-> NADP+ + (R)-3-Hydroxytetradecanoyl-[acyl-carrier protein]  (cytoplasm)
   Genes: G_MCZ8440085__46__1
   KEGG R04566; MetaNetX MNXR94944

57. 3-hydroxyacyl-[acyl-carrier-protein] dehydratase (n-C14:0) (3HAD140), EC 2.3.1.85, 2.3.1.86, 4.2.1.61, 4.2.1.59, 2.3.1.-
   (R)-3-Hydroxytetradecanoyl-[acyl-carrier protein] -> H2O + Trans-Tetradec-2-enoyl-[acyl-carrier protein]  (cytoplasm)
   Genes: G_MCZ8438829__46__1 or G_MCZ8439488__46__1
   KEGG R04568; MetaNetX MNXR94879

58. Enoyl-[acyl-carrier-protein] reductase (NADPH) (n-C14:0) (EAR140y), EC 2.3.1.86
   H+ + Trans-Tetradec-2-enoyl-[acyl-carrier protein] + NADPH -> NADP+ + Myristoyl-ACP (n-C14:0ACP)  (cytoplasm)
   Genes: G_MCZ8439144__46__1
   MetaNetX MNXR97852

59. Enoyl-[acyl-carrier-protein] reductase (NADH) (n-C14:0) (EAR140x), EC 2.3.1.-
   H+ + Trans-Tetradec-2-enoyl-[acyl-carrier protein] + NADH -> NAD+ + Myristoyl-ACP (n-C14:0ACP)  (cytoplasm)
   Genes: G_MCZ8439144__46__1
   MetaNetX MNXR97851

60. Acyl-[acyl-carrier-protein] synthetase  (n-C8:0) (AACPS9), EC 6.2.1.
   Octanoate (n-C8:0) + ATP + Acyl carrier protein -> Diphosphate + Octanoyl-ACP (n-C8:0ACP) + AMP  (cytoplasm)
   Genes: G_MCZ8440084__46__1 and G_MCZ8442316__46__1
   MetaNetX MNXR95148

61. 3-oxoacyl-[acyl-carrier-protein] synthase (n-C10:0) (3OAS100), EC 2.3.1.86
   H+ + Octanoyl-ACP (n-C8:0ACP) + Malonyl-[acyl-carrier protein] -> 3-Oxodecanoyl-[acyl-carrier protein] + CO2 + Acyl carrier protein  (cytoplasm)
   Genes: G_MCZ8440083__46__1
   MetaNetX MNXR94954

62. 3-oxoacyl-[acyl-carrier-protein] reductase (n-C10:0) (3OAR100), EC 2.3.1.86, 2.3.1.-, 2.3.1.85, 1.1.1.100
   H+ + 3-Oxodecanoyl-[acyl-carrier protein] + NADPH <-> NADP+ + (R)-3-Hydroxydecanoyl-[acyl-carrier protein]  (cytoplasm)
   Genes: G_MCZ8440085__46__1 or G_MCZ8438828__46__1
   KEGG R04534; MetaNetX MNXR94941

63. 3-hydroxyacyl-[acyl-carrier-protein] dehydratase (n-C10:0) (3HAD100), EC 2.3.1.85, 4.2.1.58, 4.2.1.60, 2.3.1.86, 4.2.1.61, 4.2.1.59, 2.3.1.-
   (R)-3-Hydroxydecanoyl-[acyl-carrier protein] -> Trans-Dec-2-enoyl-[acyl-carrier protein] + H2O  (cytoplasm)
   Genes: G_MCZ8438829__46__1 or G_MCZ8439488__46__1
   KEGG R04535; MetaNetX MNXR94876

64. Enoyl-[acyl-carrier-protein] reductase (NADH) (n-C10:0) (EAR100x), EC 2.3.1.-
   H+ + Trans-Dec-2-enoyl-[acyl-carrier protein] + NADH -> NAD+ + Decanoyl-ACP (n-C10:0ACP)  (cytoplasm)
   Genes: G_MCZ8439144__46__1
   MetaNetX MNXR97845

65. Enoyl-[acyl-carrier-protein] reductase (NADPH) (n-C10:0) (EAR100y), EC 2.3.1.86
   H+ + Trans-Dec-2-enoyl-[acyl-carrier protein] + NADPH -> NADP+ + Decanoyl-ACP (n-C10:0ACP)  (cytoplasm)
   Genes: G_MCZ8439144__46__1
   MetaNetX MNXR97846

66. Acyl-[acyl-carrier-protein] synthetase  (n-C18:0) (AACPS6), EC 6.2.1.20
   Octadecanoate (n-C18:0) + ATP + Acyl carrier protein -> Diphosphate + Octadecanoyl-ACP (n-C18:0ACP) + AMP  (cytoplasm)
   Genes: G_MCZ8440084__46__1
   MetaNetX MNXR95145

67. Acyl-[acyl-carrier-protein] synthetase  (n-C12:0) (AACPS7), EC 6.2.1.
   ATP + Dodecanoate (n-C12:0) + Acyl carrier protein -> Diphosphate + Dodecanoyl-ACP (n-C12:0ACP) + AMP  (cytoplasm)
   Genes: G_MCZ8440084__46__1
   MetaNetX MNXR95146

68. Enoyl-[acyl-carrier-protein] reductase (NADPH) (n-C12:0) (EAR120y), EC 2.3.1.86
   H+ + Trans-Dodec-2-enoyl-[acyl-carrier protein] + NADPH -> NADP+ + Dodecanoyl-ACP (n-C12:0ACP)  (cytoplasm)
   Genes: G_MCZ8439144__46__1
   MetaNetX MNXR97848

69. Enoyl-[acyl-carrier-protein] reductase (NADPH) (n-C16:1) (EAR161y), EC 1.3.1.10
   H+ + Trans-3-cis-9-palmitoleoyl-[acyl-carrier protein] + NADPH -> Cis-hexadec-9-enoyl-[acyl-carrier protein] (n-C16:1) + NADP+  (cytoplasm)
   Genes: G_MCZ8439144__46__1
   MetaNetX MNXR97858

70. Fatty-acid-CoA ligase (octadecanoate transport via vectoral Co-A coupling) (FACOAL180t2pp)
   H+ [periplasm] + ATP [cytoplasm] + Octadecanoate (n-C18:0) [periplasm] + CoA [cytoplasm] -> H+ [cytoplasm] + Diphosphate [cytoplasm] + Stearoyl-CoA (n-C18:0CoA) [cytoplasm] + AMP [cytoplasm]
   Genes: G_MCZ8436529__46__1 or G_MCZ8436593__46__1 or G_MCZ8436666__46__1 or G_MCZ8439047__46__1 or G_MCZ8439061__46__1 or G_MCZ8441689__46__1 or G_MCZ8442072__46__1 or G_MCZ8436973__46__1 or G_MCZ8437588__46__1 or G_MCZ8437685__46__1 or G_MCZ8437606__46__1 or G_MCZ8441052__46__1 or G_MCZ8441052__46__1 or G_MCZ8441572__46__1 or G_MCZ8439992__46__1 or G_MCZ8441534__46__1
   Rhea 51723, 51720; MetaNetX MNXR99167

71. Fatty-acid-CoA thioesterase (octadecanoate) (FACOAE180), EC 3.1.2.2
   H2O + Stearoyl-CoA (n-C18:0CoA) -> H+ + Octadecanoate (n-C18:0) + CoA  (cytoplasm)
   Genes: G_MCZ8436587__46__1
   Rhea 30142, 30140; KEGG R08174; MetaNetX MNXR99133

72. Undecaprenyl-diphosphatase (UDCPDP)
   Undecaprenyl diphosphate + H2O -> H+ + Phosphate + Undecaprenyl phosphate  (cytoplasm)
   Genes: G_MCZ8439255__46__1 or G_MCZ8442393__46__1
   Rhea 17069, 17070; MetaNetX MNXR105042

73. Undecaprenyl-diphosphatase (periplasm) (UDCPDPpp)
   Undecaprenyl diphosphate + H2O -> H+ + Undecaprenyl phosphate + Phosphate  (periplasm)
   Genes: G_MCZ8439255__46__1 or G_MCZ8442393__46__1
   Rhea 17069, 17070; MetaNetX MNXR105042

74. D-alanine-D-alanine ligase (reversible) (ALAALAr), EC 6.3.2.4
   ATP + 2 D-Alanine <-> H+ + ADP + Phosphate + D-Alanyl-D-alanine  (cytoplasm)
   Genes: G_MCZ8436507__46__1
   Rhea 11226, 11224; KEGG R01150; MetaNetX MNXR95678

75. 3-oxoacyl-[acyl-carrier-protein] synthase (n-C12:1) (3OAS121), EC 2.3.1.41
   H+ + Malonyl-[acyl-carrier protein] + Cis-dec-3-enoyl-[acyl-carrier protein] (n-C10:1) -> 3-oxo-cis-dodec-5-enoyl-[acyl-carrier protein] + CO2 + Acyl carrier protein  (cytoplasm)
   Genes: G_MCZ8438827__46__1 or G_MCZ8438830__46__1 or G_MCZ8441310__46__1
   MetaNetX MNXR94956

76. 3-oxoacyl-[acyl-carrier-protein] reductase (n-C12:1) (3OAR121), EC 1.1.1.100
   3-oxo-cis-dodec-5-enoyl-[acyl-carrier protein] + H+ + NADPH -> NADP+ + (R)-3-hydroxy-cis-dodec-5-enoyl-[acyl-carrier protein]  (cytoplasm)
   Genes: G_MCZ8440085__46__1 or G_MCZ8438828__46__1
   MetaNetX MNXR94943

77. 3-hydroxyacyl-[acyl-carrier-protein] dehydratase (n-C12:1) (3HAD121), EC 4.2.1.61
   (R)-3-hydroxy-cis-dodec-5-enoyl-[acyl-carrier protein] -> Trans-3-cis-5-dodecenoyl-[acyl-carrier protein] + H2O  (cytoplasm)
   Genes: G_MCZ8439488__46__1
   MetaNetX MNXR94878

78. Enoyl-[acyl-carrier-protein] reductase (NADH) (n-C12:1) (EAR121x), EC 1.3.1.9
   H+ + Trans-3-cis-5-dodecenoyl-[acyl-carrier protein] + NADH -> NAD+ + Cis-dodec-5-enoyl-[acyl-carrier protein] (n-C12:1)  (cytoplasm)
   Genes: G_MCZ8440478__46__1 or G_MCZ8442000__46__1 or G_MCZ8439144__46__1
   MetaNetX MNXR97849

79. 3-oxoacyl-[acyl-carrier-protein] synthase (n-C14:1) (3OAS141), EC 2.3.1.41
   H+ + Cis-dodec-5-enoyl-[acyl-carrier protein] (n-C12:1) + Malonyl-[acyl-carrier protein] -> CO2 + 3-oxo-cis-myristol-7-eoyl-[acyl-carrier protein] + Acyl carrier protein  (cytoplasm)
   Genes: G_MCZ8438827__46__1 or G_MCZ8438830__46__1 or G_MCZ8441310__46__1
   MetaNetX MNXR94958

80. 3-oxoacyl-[acyl-carrier-protein] reductase (n-C14:1) (3OAR141), EC 1.1.1.100
   H+ + NADPH + 3-oxo-cis-myristol-7-eoyl-[acyl-carrier protein] -> NADP+ + (R)-3-hydroxy-cis-myristol-7-eoyl-[acyl-carrier protein]  (cytoplasm)
   Genes: G_MCZ8440085__46__1 or G_MCZ8438828__46__1
   MetaNetX MNXR94945

81. 3-hydroxyacyl-[acyl-carrier-protein] dehydratase (n-C14:1) (3HAD141), EC 4.2.1.61
   (R)-3-hydroxy-cis-myristol-7-eoyl-[acyl-carrier protein] -> Trans-3-cis-7-myristoleoyl-[acyl-carrier protein] + H2O  (cytoplasm)
   Genes: G_MCZ8439488__46__1
   MetaNetX MNXR94880

82. Enoyl-[acyl-carrier-protein] reductase (NADH) (n-C14:1) (EAR141x), EC 1.3.1.9
   H+ + Trans-3-cis-7-myristoleoyl-[acyl-carrier protein] + NADH -> NAD+ + Cis-tetradec-7-enoyl-[acyl-carrier protein] (n-C14:1)  (cytoplasm)
   Genes: G_MCZ8440478__46__1 or G_MCZ8442000__46__1 or G_MCZ8439144__46__1
   MetaNetX MNXR97853

83. Enoyl-[acyl-carrier-protein] reductase (NADPH) (n-C14:1) (EAR141y), EC 1.3.1.10
   H+ + Trans-3-cis-7-myristoleoyl-[acyl-carrier protein] + NADPH -> Cis-tetradec-7-enoyl-[acyl-carrier protein] (n-C14:1) + NADP+  (cytoplasm)
   Genes: G_MCZ8439144__46__1
   MetaNetX MNXR97854

84. Enoyl-[acyl-carrier-protein] reductase (NADPH) (n-C12:1) (EAR121y), EC 1.3.1.10
   H+ + Trans-3-cis-5-dodecenoyl-[acyl-carrier protein] + NADPH -> NADP+ + Cis-dodec-5-enoyl-[acyl-carrier protein] (n-C12:1)  (cytoplasm)
   Genes: G_MCZ8439144__46__1
   MetaNetX MNXR97850

85. 3-oxoacyl-[acyl-carrier-protein] reductase (n-C4:0) (3OAR40), EC 1.1.1.100
   H+ + Acetoacetyl-ACP + NADPH <-> NADP+ + (3R)-3-Hydroxyacyl-[acyl-carrier protein]  (cytoplasm)
   Genes: G_MCZ8440085__46__1 or G_MCZ8438828__46__1
   MetaNetX MNXR94950

86. 3-hydroxyacyl-[acyl-carrier-protein] dehydratase (n-C4:0) (3HAD40), EC 4.2.1.58
   (3R)-3-Hydroxyacyl-[acyl-carrier protein] -> H2O + But-2-enoyl-[acyl-carrier protein]  (cytoplasm)
   Genes: G_MCZ8439488__46__1
   MetaNetX MNXR94885

87. Enoyl-[acyl-carrier-protein] reductase (NADH) (n-C4:0) (EAR40x), EC 2.3.1.-
   H+ + But-2-enoyl-[acyl-carrier protein] + NADH -> NAD+ + Butyryl-ACP (n-C4:0ACP)  (cytoplasm)
   Genes: G_MCZ8439144__46__1
   MetaNetX MNXR97863

88. 3-oxoacyl-[acyl-carrier-protein] synthase (n-C6:0) (3OAS60), EC 2.3.1.86
   H+ + Butyryl-ACP (n-C4:0ACP) + Malonyl-[acyl-carrier protein] -> 3-Oxohexanoyl-[acyl-carrier protein] + CO2 + Acyl carrier protein  (cytoplasm)
   Genes: G_MCZ8440083__46__1
   MetaNetX MNXR94963

89. 3-oxoacyl-[acyl-carrier-protein] reductase (n-C6:0) (3OAR60), EC 2.3.1.86, 2.3.1.-, 2.3.1.85, 1.1.1.100
   3-Oxohexanoyl-[acyl-carrier protein] + H+ + NADPH <-> NADP+ + (R)-3-Hydroxyhexanoyl-[acyl-carrier protein]  (cytoplasm)
   Genes: G_MCZ8440085__46__1 or G_MCZ8438828__46__1
   KEGG R04953; MetaNetX MNXR94952

90. 3-hydroxyacyl-[acyl-carrier-protein] dehydratase (n-C6:0) (3HAD60), EC 2.3.1.85, 4.2.1.58, 2.3.1.86, 4.2.1.59, 2.3.1.-
   (R)-3-Hydroxyhexanoyl-[acyl-carrier protein] -> Trans-Hex-2-enoyl-[acyl-carrier protein] + H2O  (cytoplasm)
   Genes: G_MCZ8438829__46__1 or G_MCZ8439488__46__1
   KEGG R04954; MetaNetX MNXR94887

91. Enoyl-[acyl-carrier-protein] reductase (NADH) (n-C6:0) (EAR60x), EC 2.3.1.-
   H+ + Trans-Hex-2-enoyl-[acyl-carrier protein] + NADH -> Hexanoyl-ACP (n-C6:0ACP) + NAD+  (cytoplasm)
   Genes: G_MCZ8439144__46__1
   MetaNetX MNXR97865

92. 3-oxoacyl-[acyl-carrier-protein] synthase (n-C8:0) (3OAS80), EC 2.3.1.86
   H+ + Hexanoyl-ACP (n-C6:0ACP) + Malonyl-[acyl-carrier protein] -> CO2 + 3-Oxooctanoyl-[acyl-carrier protein] + Acyl carrier protein  (cytoplasm)
   Genes: G_MCZ8440083__46__1
   MetaNetX MNXR94964

93. 3-oxoacyl-[acyl-carrier-protein] reductase (n-C8:0) (3OAR80), EC 2.3.1.86, 2.3.1.-, 2.3.1.85, 1.1.1.100
   H+ + NADPH + 3-Oxooctanoyl-[acyl-carrier protein] <-> (R)-3-Hydroxyoctanoyl-[acyl-carrier protein] + NADP+  (cytoplasm)
   Genes: G_MCZ8440085__46__1 or G_MCZ8438828__46__1
   KEGG R04536; MetaNetX MNXR94953

94. 3-hydroxyacyl-[acyl-carrier-protein] dehydratase (n-C8:0) (3HAD80), EC 2.3.1.85, 4.2.1.58, 2.3.1.86, 4.2.1.61, 4.2.1.59, 2.3.1.-
   (R)-3-Hydroxyoctanoyl-[acyl-carrier protein] -> Trans-Oct-2-enoyl-[acyl-carrier protein] + H2O  (cytoplasm)
   Genes: G_MCZ8439488__46__1
   KEGG R04537; MetaNetX MNXR94888

95. Enoyl-[acyl-carrier-protein] reductase (NADH) (n-C8:0) (EAR80x), EC 2.3.1.-
   H+ + Trans-Oct-2-enoyl-[acyl-carrier protein] + NADH -> NAD+ + Octanoyl-ACP (n-C8:0ACP)  (cytoplasm)
   Genes: G_MCZ8439144__46__1
   MetaNetX MNXR97867

96. Enoyl-[acyl-carrier-protein] reductase (NADPH) (n-C8:0) (EAR80y), EC 2.3.1.86
   H+ + Trans-Oct-2-enoyl-[acyl-carrier protein] + NADPH -> NADP+ + Octanoyl-ACP (n-C8:0ACP)  (cytoplasm)
   Genes: G_MCZ8439144__46__1
   MetaNetX MNXR97868

97. Enoyl-[acyl-carrier-protein] reductase (NADPH) (n-C6:0) (EAR60y), EC 2.3.1.86
   H+ + Trans-Hex-2-enoyl-[acyl-carrier protein] + NADPH -> Hexanoyl-ACP (n-C6:0ACP) + NADP+  (cytoplasm)
   Genes: G_MCZ8439144__46__1
   MetaNetX MNXR97866

98. Enoyl-[acyl-carrier-protein] reductase (NADPH) (n-C4:0) (EAR40y), EC 2.3.1.86
   H+ + NADPH + But-2-enoyl-[acyl-carrier protein] -> Butyryl-ACP (n-C4:0ACP) + NADP+  (cytoplasm)
   Genes: G_MCZ8439144__46__1
   MetaNetX MNXR97864

99. Glutamine-fructose-6-phosphate transaminase (GF6PTA), EC 2.6.1.16
   L-Glutamine + D-Fructose 6-phosphate -> L-Glutamate + D-Glucosamine 6-phosphate  (cytoplasm)
   Genes: G_MCZ8438486__46__1
   MetaNetX MNXR100107

100. Glutamate racemase (GLUR), EC 5.1.1.3
   D-Glutamate <-> L-Glutamate  (cytoplasm)
   Genes: G_MCZ8439221__46__1
   Rhea 12813, 12814; KEGG R00260; MetaNetX MNXR100288

101. Fatty-acid-CoA ligase (octanoate transport via vectoral Co-A coupling) (FACOAL80t2pp)
   H+ [periplasm] + ATP [cytoplasm] + Octanoate (n-C8:0) [periplasm] + CoA [cytoplasm] -> H+ [cytoplasm] + Octanoyl-CoA (n-C8:0CoA) [cytoplasm] + Diphosphate [cytoplasm] + AMP [cytoplasm]
   Genes: G_MCZ8441572__46__1 or G_MCZ8437606__46__1
   Rhea 51824, 51825; MetaNetX MNXR99206

102. Fatty-acid-CoA ligase (hexanoate transport via vectoral Co-A coupling) (FACOAL60t2pp)
   H+ [periplasm] + ATP [cytoplasm] + Hexanoate (n-C6:0) [periplasm] + CoA [cytoplasm] -> H+ [cytoplasm] + Diphosphate [cytoplasm] + Hexanoyl-CoA (n-C6:0CoA) [cytoplasm] + AMP [cytoplasm]
   Genes: G_MCZ8441572__46__1 or G_MCZ8437606__46__1
   MetaNetX MNXR99204

103. Fatty-acid-CoA ligase (decanoate transport via vectoral Co-A coupling) (FACOAL100t2pp)
   H+ [periplasm] + ATP [cytoplasm] + CoA [cytoplasm] + Decanoate (n-C10:0) [periplasm] -> H+ [cytoplasm] + Diphosphate [cytoplasm] + Decanoyl-CoA (n-C10:0CoA) [cytoplasm] + AMP [cytoplasm]
   Genes: G_MCZ8441572__46__1 or G_MCZ8437606__46__1
   MetaNetX MNXR99142

104. Fatty-acid-CoA thioesterase (decanoate) (FACOAE100), EC 3.1.2.2
   H2O + Decanoyl-CoA (n-C10:0CoA) -> Decanoate (n-C10:0) + H+ + CoA  (cytoplasm)
   Genes: G_MCZ8439336__46__1
   MetaNetX MNXR99127

105. Fatty-acid-CoA ligase (dodecanoate transport via vectoral Co-A coupling) (FACOAL120t2pp)
   H+ [periplasm] + ATP [cytoplasm] + Dodecanoate (n-C12:0) [periplasm] + CoA [cytoplasm] -> H+ [cytoplasm] + Dodecanoyl-CoA (n-C12:0CoA) [cytoplasm] + Diphosphate [cytoplasm] + AMP [cytoplasm]
   Genes: G_MCZ8441572__46__1 or G_MCZ8437606__46__1
   MetaNetX MNXR99144

106. Fatty-acid-CoA thioesterase (dodecanoate) (FACOAE120), EC 3.1.2.2
   Dodecanoyl-CoA (n-C12:0CoA) + H2O -> H+ + Dodecanoate (n-C12:0) + CoA  (cytoplasm)
   MetaNetX MNXR99128

107. Fatty-acid-CoA ligase (octadecenoate transport via vectoral Co-A coupling) (FACOAL181t2pp)
   Octadecenoate (n-C18:1) [periplasm] + H+ [periplasm] + ATP [cytoplasm] + CoA [cytoplasm] -> H+ [cytoplasm] + Octadecenoyl-CoA (n-C18:1CoA) [cytoplasm] + Diphosphate [cytoplasm] + AMP [cytoplasm]
   Genes: G_MCZ8441572__46__1 or G_MCZ8437606__46__1
   MetaNetX MNXR99173

108. Fatty-acid-CoA ligase (tetradecenoate transport via vectoral Co-A coupling) (FACOAL141t2pp)
   H+ [periplasm] + ATP [cytoplasm] + Tetradecenoate (n-C14:1) [periplasm] + CoA [cytoplasm] -> H+ [cytoplasm] + Tetradecenoyl-CoA (n-C14:1CoA) [cytoplasm] + Diphosphate [cytoplasm] + AMP [cytoplasm]
   Genes: G_MCZ8441572__46__1 or G_MCZ8437606__46__1
   MetaNetX MNXR99149

109. Fatty-acid-CoA ligase (hexadecenoate transport via vectoral Co-A coupling) (FACOAL161t2pp)
   H+ [periplasm] + ATP [cytoplasm] + CoA [cytoplasm] + Hexadecenoate (n-C16:1) [periplasm] -> H+ [cytoplasm] + Hexadecenoyl-CoA (n-C16:1CoA) [cytoplasm] + Diphosphate [cytoplasm] + AMP [cytoplasm]
   Genes: G_MCZ8441572__46__1 or G_MCZ8437606__46__1
   MetaNetX MNXR99158

110. Fatty-acid-CoA thioesterase (hexadecenoate) (FACOAE161)
   Hexadecenoyl-CoA (n-C16:1CoA) + H2O -> H+ + Hexadecenoate (n-C16:1) + CoA  (cytoplasm)
   Genes: G_MCZ8438388__46__1
   MetaNetX MNXR99132

111. Glucose-1-phosphate thymidylyltransferase (G1PTT), EC 2.7.7.24
   H+ + DTTP + D-Glucose 1-phosphate -> Diphosphate + DTDPglucose  (cytoplasm)
   Genes: G_MCZ8436565__46__1
   Rhea 15226, 15227; KEGG R02328; MetaNetX MNXR99846

112. DTDP-4-dehydrorhamnose reductase (TDPDRR), EC 1.1.1.133
   H+ + NADPH + DTDP-4-dehydro-6-deoxy-L-mannose -> NADP+ + DTDP-L-rhamnose  (cytoplasm)
   Genes: G_MCZ8441788__46__1
   Rhea 21796, 21797; KEGG R02777; MetaNetX MNXR104760

113. ?-D-xyloside xylohydrolase (XYHDL)
   Isoprimeverose + H2O -> D-Glucose + D-Xylose  (cytoplasm)
   Genes: G_MCZ8436532__46__1